Pathway: Histidine metabolism - Bradyrhizobium genosp. L
KEGG pathway bgk00340
Organism: Bradyrhizobium genosp. L (Prokaryotes > Bacteria > Alphaproteobacteria > Bradyrhizobium)
The steps and any description are KEGG's general ones. This genome's genes are matched to them by orthology.
Class: Metabolism > Amino acid metabolism

[Histidine biosynthesis, PRPP => histidine (module M00026, complete in this genome)]
1. 5-Phospho-alpha-D-ribose 1-diphosphate <=> 1-(5-Phospho-D-ribosyl)-ATP. 1-(5-Phospho-D-ribosyl)-ATP + Diphosphate <=> ATP + 5-Phospho-alpha-D-ribose 1-diphosphate (R01071, EC 2.4.2.17). Catalysed by ATP phosphoribosyltransferase: IC762_06500; ATP phosphoribosyltransferase regulatory subunit: IC762_06505.
2. 1-(5-Phospho-D-ribosyl)-ATP => Phosphoribosyl-AMP. 1-(5-Phospho-D-ribosyl)-ATP + H2O <=> Phosphoribosyl-AMP + Diphosphate (R04035, EC 3.6.1.31). Catalysed by phosphoribosyl-ATP pyrophosphohydrolase: IC762_00885, hisE (IC762_04405).
3. Phosphoribosyl-AMP => 5-(5-Phospho-D-ribosylaminoformimino)-1-(5-phosphoribosyl)-imidazole-4-carboxamide. Phosphoribosyl-AMP + H2O <=> 5-(5-Phospho-D-ribosylaminoformimino)-1-(5-phosphoribosyl)-imidazole-4-carboxamide (R04037, EC 3.5.4.19). Catalysed by phosphoribosyl-AMP cyclohydrolase: hisI (IC762_22575).
4. 5-(5-Phospho-D-ribosylaminoformimino)-1-(5-phosphoribosyl)-imidazole-4-carboxamide <=> N-(5'-Phospho-D-1'-ribulosylformimino)-5-amino-1-(5''-phospho-D-ribosyl)-4-imidazolecarboxamide (R04640, EC 5.3.1.16). Catalysed by phosphoribosylformimino-5-aminoimidazole carboxamide ribotide isomerase: hisA (IC762_00895).
5. N-(5'-Phospho-D-1'-ribulosylformimino)-5-amino-1-(5''-phospho-D-ribosyl)-4-imidazolecarboxamide => D-erythro-1-(Imidazol-4-yl)glycerol 3-phosphate. N-(5'-Phospho-D-1'-ribulosylformimino)-5-amino-1-(5''-phospho-D-ribosyl)-4-imidazolecarboxamide + L-Glutamine <=> D-erythro-1-(Imidazol-4-yl)glycerol 3-phosphate + 1-(5'-Phosphoribosyl)-5-amino-4-imidazolecarboxamide + L-Glutamate (R04558, EC 4.3.2.10). Catalysed by imidazole glycerol-phosphate synthase subunit HisF: hisF (IC762_24835), hisF (IC762_00890); imidazole glycerol-phosphate synthase subunit HisH: hisH (IC762_24840), hisH (IC762_00900).
6. D-erythro-1-(Imidazol-4-yl)glycerol 3-phosphate => 3-(Imidazol-4-yl)-2-oxopropyl phosphate. D-erythro-1-(Imidazol-4-yl)glycerol 3-phosphate <=> 3-(Imidazol-4-yl)-2-oxopropyl phosphate + H2O (R03457, EC 4.2.1.19). Catalysed by imidazoleglycerol-phosphate dehydratase: hisB (IC762_00910).
7. 3-(Imidazol-4-yl)-2-oxopropyl phosphate <=> L-Histidinol phosphate. L-Histidinol phosphate + 2-Oxoglutarate <=> 3-(Imidazol-4-yl)-2-oxopropyl phosphate + L-Glutamate (R03243, EC 2.6.1.9). Catalysed by histidinol-phosphate aminotransferase: IC762_28245, IC762_31540.
8. L-Histidinol phosphate => L-Histidinol. L-Histidinol phosphate + H2O <=> L-Histidinol + Orthophosphate (R03013, EC 3.1.3.15). Catalysed by histidinol-phosphatase: hisN (IC762_05665), IC762_11070.
9. L-Histidinol => L-Histidinal. L-Histidinol + NAD+ <=> L-Histidinal + NADH + H+ (R03012, EC 1.1.1.23). Catalysed by histidinol dehydrogenase: hisD (IC762_04110).
10. L-Histidinal => L-Histidine. L-Histidinal + H2O + NAD+ <=> L-Histidine + NADH + H+ (R01163, EC 1.1.1.23). Catalysed by histidinol dehydrogenase: hisD.

[Histidine degradation, histidine => N-formiminoglutamate => glutamate (module M00045, partly present)]
1. L-Histidine => Urocanate. L-Histidine <=> Urocanate + Ammonia (R01168, EC 4.3.1.3). Catalysed by histidine ammonia-lyase: hutH (IC762_14090).
2. Urocanate => 4-Imidazolone-5-propanoate. 4-Imidazolone-5-propanoate <=> Urocanate + H2O (R02914, EC 4.2.1.49). Catalysed by urocanate hydratase: IC762_13985, IC762_14075.
3. 4-Imidazolone-5-propanoate => N-Formimino-L-glutamate. 4-Imidazolone-5-propanoate + H2O <=> N-Formimino-L-glutamate (R02288, EC 3.5.2.7). Catalysed by imidazolonepropionase: IC762_13990.
4. N-Formimino-L-glutamate => N-Formyl-L-glutamate. N-Formimino-L-glutamate + H2O <=> N-Formyl-L-glutamate + Ammonia (R02286, EC 3.5.3.13). Catalysed by formimidoylglutamate deiminase: IC762_13995.
5. N-Formyl-L-glutamate => L-Glutamate. Reaction R00525. No gene is listed for this step.

[Further reactions]
* L-Histidine => Hercynine. L-Histidine + 3 S-Adenosyl-L-methionine + H+ <=> Hercynine + 3 S-Adenosyl-L-homocysteine (R01169, EC 2.1.1.44). Catalysed by L-histidine Nalpha-methyltransferase: egtD (IC762_23620).
* Imidazole-4-acetaldehyde => Imidazole-4-acetate. Imidazole-4-acetaldehyde + NAD+ + H2O <=> Imidazole-4-acetate + NADH + H+ (R04065, EC 1.2.1.3). Catalysed by aldehyde dehydrogenase (NAD+): IC762_10590, IC762_10650, IC762_20470, IC762_25955, IC762_05995.
* N-Methylhistamine => Methylimidazole acetaldehyde. N-Methylhistamine + H2O + Oxygen <=> Methylimidazole acetaldehyde + Ammonia + Hydrogen peroxide (R04674, EC 1.4.3.4). Catalysed by monoamine oxidase: IC762_09260, IC762_01455.

[Modules complete in this genome]
* Histidine biosynthesis, PRPP => histidine (M00026)
